One subsystem of Gut microbiome atlas model msp_0011, a genome-scale metabolic model of Bacteroides thetaiotaomicron (metagenomic species pangenome msp_0011): 5 reactions.
The model file names no subsystems; reactions are grouped by the subsystem or pathway that their identifiers have in BiGG, VMH, KEGG or MetaCyc, so a group may be only a fragment of its pathway.

- PPi + Biotinyl-5-AMP -> ATP + H+ + BIOT in the cytosol. Biotin:CoA ligase (AMP-forming) (EC 6.2.1.11, 6.3.4.9, 6.3.4.10, 6.3.4.11, 6.3.4.15), no gene assigned.
- ATP + CO2 + 7-8-Diaminononanoate -> ADP + Phosphate + 3 H+ + Dethiobiotin in the cytosol. 7,8-Diaminononanoate:carbon-dioxide cyclo-ligase (EC 6.3.3.3), no gene assigned.
- L-Alanine + H+ + Pimeloyl-CoA -> CoA + CO2 + 8-Amino-7-oxononanoate in the cytosol. 6-Carboxyhexanoyl-CoA:L-alanine C-carboxyhexanoyltransferase (EC 2.3.1.47), no gene assigned.
- 7-8-Diaminononanoate + S-Adenosyl-4-methylthio-2-oxobutanoate -> S-Adenosyl-L-methionine + 8-Amino-7-oxononanoate in the cytosol. S-Adenosyl-L-methionine:8-amino-7-oxononanoate aminotransferase (EC 2.6.1.62), no gene assigned.
- Biotinyl-5-AMP + Apo-[carboxylase] -> AMP + Holo-[carboxylase] in the cytosol. Biotinyl-5'-AMP:apo-[carboxylase] ligase (AMP-forming) (EC 6.3.4.9, 6.3.4.10, 6.3.4.11, 6.3.4.15), no gene assigned.

Subsystem: Biotin metabolism